MetaCyc:L-arginine biosynthesis I (via L-ornithine) in an organism or community that the file does not name
Subsystem of Model Exported from COBRA Toolbox (emilpaulitz/PCM), a genome-scale metabolic model of an organism or community that the file does not name. It holds 4 reactions and 11 genes.

- H2O, water + 2 Adenosine 5-triphosphate + Glutamine + Bicarbonate -> 2 Adenosine 5-diphosphate + Orthophosphate + Glutamate + 2 H+, proton + Carbamoyl phosphate in the chloroplast. CBP synthase (EC 6.3.5.5), encoded by (lcl_CM022217.1_prot_KAF7022644.1_2684 or lcl_CM022218.1_prot_KAF7029647.1_3154 or lcl_CM022219.1_prot_KAF7036665.1_2677) and At3g27740.
- N-(L-Arginino)succinate <-> L-Arginine + 2 H+, proton + Fumarate in the chloroplast. 2-(Nomega-L-arginino)succinate arginine-lyase (fumarate-forming) (EC 4.3.2.1), no gene assigned.
- L-Ornithine + Carbamoyl phosphate <-> Orthophosphate + L-Citrulline in the chloroplast. Carbamoyl-phosphate:L-ornithine carbamoyltransferase (EC 2.1.3.3), encoded by CFC21_031039 or CFC21_088881 or CFC21_093326.
- Adenosine 5-triphosphate + Aspartate + L-Citrulline -> Diphosphate, Pyrophosphate + Adenosine 5-monophosphate + N-(L-Arginino)succinate in the chloroplast. L-Citrulline:L-aspartate ligase (AMP-forming) (EC 6.3.4.5), encoded by CFC21_002561 or CFC21_007303 or lcl_CM022211.1_prot_KAF6984578.1_3144 or lcl_CM022212.1_prot_KAF6990052.1_3254.